SRR9220057.asm1 (Gibbons-Lab/2021_microbiome_course_data): Butanoate metabolism
Organism: an organism or community that the file does not name
16 reactions and 22 genes.
The model file names no subsystems; reactions are grouped by the subsystem or pathway that their identifiers have in BiGG, VMH, KEGG or MetaCyc, so a group may be only a fragment of its pathway.

1. Alcohol dehydrogenase (butanol) NADP depnedent, EC 1.1.1.-, 1.1.1.1, 1.1.1.188, 1.1.1.2, 1.1.1.21
   Butanol + NADP+ => Butanal + H+ + NADPH  (cytosol)
   Genes: k141_876_15
   KEGG R03545; MetaNetX MNXR95729

2. Butanol synthase, EC 1.1.1.-
   Butanal + H+ + NADH <=> 1-Butanol + NAD+  (cytosol)
   Genes: k141_1496_3 or k141_2493_1 or k141_2562_5 or k141_2647_78 or k141_2834_40 or k141_536_2 or k141_876_15
   Rhea 33199, 33200; KEGG R03544; MetaNetX MNXR95728

3. Butanol synthase (NADPH), EC 1.1.1.-, 1.1.1.1, 1.1.1.188, 1.1.1.2, 1.1.1.21
   Butanal + H+ + NADPH => 1-Butanol + NADP+  (cytosol)
   Genes: k141_2734_11 or k141_876_15
   KEGG R03545; MetaNetX MNXR95729

4. 3-HYDROXYBUTYRATE-DEHYDROGENASE-RXN, EC 1.1.1.30
   (R)-3-Hydroxybutanoate + NAD+ <=> Acetoacetate + H+ + NADH  (cytosol)
   Genes: k141_3102_23
   Rhea 20521, 20522; KEGG R01361; MetaNetX MNXR96232

5. BNOCA
   Butanoyl-CoA + H+ + NADPH => Butanal + CoA + NADP+  (cytosol)
   Genes: k141_876_15

6. Butyryl-coA reductase (NADH), EC 1.2.1.10, 1.2.1.57, 1.2.1.87
   Butanoyl-CoA + H+ + NADH => Butanal + CoA + NAD+  (cytosol)
   Genes: k141_876_15
   Rhea 22968, 22969; KEGG R01172; MetaNetX MNXR96320

7. R R  butanediol dehydrogenase, EC 1.1.1.4
   R R 2 3 Butanediol + NAD+ <=> R Acetoin + H+ + NADH  (cytosol)
   Genes: k141_1536_32 or k141_1591_54 or k141_3189_47 or k141_376_82
   MetaNetX MNXR96327

8. Acetoin dehydrogenase, EC 1.1.1.303
   R Acetoin + NAD+ => Diacetyl + H+ + NADH  (cytosol)
   Genes: k141_2647_78 or k141_3102_23
   Rhea 22900, 22901; KEGG R02855; MetaNetX MNXR95419

9. ACTD_1
   Diacetyl + NADH + H+ => R Acetoin + NAD+  (cytosol)
   Genes: k141_2606_52

10. Acetoin dehydrogenase
   R Acetoin + NADP+ => Diacetyl + H+ + NADPH  (cytosol)
   Genes: k141_2647_78 or k141_3102_23
   KEGG R02856; MetaNetX MNXR95421

11. SAOR
   Diacetyl + NADH + H+ => S-acetoin + NAD+  (cytosol)
   Genes: k141_2606_52

12. AAAN
   Acetaldehyde + Acetyl-CoA + H+ + NADH <=> S-acetoin + CoA + NAD+  (cytosol)
   Genes: k141_1478_1

13. HCO3 equilibration reaction, EC 4.2.1.1
   CO2 + H2O <=> H+ + Bicarbonate  (cytosol)
   Genes: k141_2740_11 or k141_2902_11 (can also be spontaneous)
   Rhea 10748, 10749; KEGG R00132, R10092; MetaNetX MNXR100482

14. HMGL_2
   Hydroxymethylglutaryl CoA => Acetoacetate + Acetyl-CoA  (cytosol)
   Genes: k141_102_75 or k141_1155_78 or k141_589_91 or k141_858_5

15. Phosphate butyryltransferase, EC 2.3.1.19
   Butanoyl-CoA + Phosphate <=> Butanoyl phosphate + CoA  (cytosol)
   Genes: k141_1155_110
   Rhea 20892, 20893; KEGG R01174; MetaNetX MNXR102390

16. VACOAI_2
   4 H+ + Vinylacetyl-CoA <=> Crotonyl-CoA  (cytosol)

Genes: k141_1478_1, k141_2647_78, k141_3102_23, k141_2606_52, k141_876_15, k141_1536_32, k141_1591_54, k141_3189_47, k141_376_82, k141_1496_3, k141_2493_1, k141_2562_5, k141_2834_40, k141_536_2, k141_2734_11, k141_2740_11, k141_2902_11, k141_102_75, k141_1155_78, k141_589_91, k141_858_5, k141_1155_110